Pathway: Biosynthesis of nucleotide sugars - Candidatus Kirkpatrickella diaphorinae
KEGG pathway kdp01250
Organism: Candidatus Kirkpatrickella diaphorinae (Prokaryotes > Bacteria > Alphaproteobacteria > Kirkpatrickella)
Derived from the reference map by orthology, which does not show that the pathway is active here.
Class: Pathway map

## UDP-MurNAc biosynthesis, Fru-6P => UDP-MurNAc (module M00995, complete in this genome)
1. D-Fructose 6-phosphate => D-Glucosamine 6-phosphate. L-Glutamine + D-Fructose 6-phosphate <=> L-Glutamate + D-Glucosamine 6-phosphate (R00768, EC 2.6.1.16). Catalysed by glutamine---fructose-6-phosphate transaminase (isomerizing): glmS (N5W20_03015).
2. D-Glucosamine 6-phosphate => alpha-D-Glucosamine 1-phosphate. alpha-D-Glucosamine 1-phosphate <=> D-Glucosamine 6-phosphate (R02060, EC 5.4.2.10). Catalysed by phosphoglucosamine mutase: glmM (N5W20_05145).
3. alpha-D-Glucosamine 1-phosphate => N-Acetyl-alpha-D-glucosamine 1-phosphate. Acetyl-CoA + alpha-D-Glucosamine 1-phosphate <=> CoA + N-Acetyl-alpha-D-glucosamine 1-phosphate (R05332, EC 2.3.1.157). Catalysed by bifunctional UDP-N-acetylglucosamine pyrophosphorylase / glucosamine-1-phosphate N-acetyltransferase: glmU (N5W20_03010).
4. N-Acetyl-alpha-D-glucosamine 1-phosphate => UDP-N-acetyl-alpha-D-glucosamine. UTP + N-Acetyl-alpha-D-glucosamine 1-phosphate <=> Diphosphate + UDP-N-acetyl-alpha-D-glucosamine (R00416, EC 2.7.7.23). Catalysed by bifunctional UDP-N-acetylglucosamine pyrophosphorylase / glucosamine-1-phosphate N-acetyltransferase: glmU.
5. UDP-N-acetyl-alpha-D-glucosamine => UDP-N-acetyl-3-(1-carboxyvinyl)-D-glucosamine. Phosphoenolpyruvate + UDP-N-acetyl-alpha-D-glucosamine <=> UDP-N-acetyl-3-(1-carboxyvinyl)-D-glucosamine + Orthophosphate (R00660, EC 2.5.1.7). Catalysed by UDP-N-acetylglucosamine 1-carboxyvinyltransferase: murA (N5W20_08420).
6. UDP-N-acetyl-3-(1-carboxyvinyl)-D-glucosamine => UDP-N-acetylmuramate. UDP-N-acetylmuramate + NAD+ <=> UDP-N-acetyl-3-(1-carboxyvinyl)-D-glucosamine + NADH + H+ (R03191, EC 1.3.1.98). Catalysed by UDP-N-acetylmuramate dehydrogenase: murB (N5W20_02045). Alternatively: UDP-N-acetylmuramate + NADP+ <=> UDP-N-acetyl-3-(1-carboxyvinyl)-D-glucosamine + NADPH + H+ (R03192, EC 1.3.1.98). Catalysed by UDP-N-acetylmuramate dehydrogenase: murB.

## dTDP-L-Rha biosynthesis, Glc-1P => dTDP-L-Rha (module M00793, complete in this genome)
1. D-Glucose 1-phosphate => dTDP-glucose. dTTP + D-Glucose 1-phosphate <=> Diphosphate + dTDP-glucose (R02328, EC 2.7.7.24). Catalysed by glucose-1-phosphate thymidylyltransferase: rfbA (N5W20_00010).
2. dTDP-glucose => dTDP-4-oxo-6-deoxy-D-glucose. dTDP-glucose <=> dTDP-4-oxo-6-deoxy-D-glucose + H2O (R06513, EC 4.2.1.46). Catalysed by dTDP-glucose 4,6-dehydratase: rfbB (N5W20_00005).
3. dTDP-4-oxo-6-deoxy-D-glucose <=> dTDP-4-dehydro-beta-L-rhamnose (R06514, EC 5.1.3.13). Catalysed by dTDP-4-dehydrorhamnose 3,5-epimerase: rfbC (N5W20_00015).
4. dTDP-4-dehydro-beta-L-rhamnose => dTDP-L-rhamnose. dTDP-L-rhamnose + NADP+ <=> dTDP-4-dehydro-beta-L-rhamnose + NADPH + H+ (R02777, EC 1.1.1.133). Catalysed by dTDP-4-dehydrorhamnose reductase: rfbD (N5W20_00020).

## UDP-Glc biosynthesis, Glc => UDP-Glc (module M00549, complete in this genome)
1. alpha-D-Glucose => alpha-D-Glucose 6-phosphate. ATP + alpha-D-Glucose <=> ADP + alpha-D-Glucose 6-phosphate (R01786, EC 2.7.1.2). Catalysed by glucokinase: glk (N5W20_02880).
2. alpha-D-Glucose 6-phosphate => D-Glucose 1-phosphate. D-Glucose 1-phosphate <=> alpha-D-Glucose 6-phosphate (R00959, EC 5.4.2.2). Catalysed by phosphoglucomutase: pgm (N5W20_07125).
3. D-Glucose 1-phosphate => UDP-glucose. UTP + D-Glucose 1-phosphate <=> Diphosphate + UDP-glucose (R00289, EC 2.7.7.9). Catalysed by UTP--glucose-1-phosphate uridylyltransferase: galU (N5W20_02585).

## GDP-Man biosynthesis, Fru-6P => GDP-Man (module M01000, complete in this genome)
1. D-Fructose 6-phosphate <=> D-Mannose 6-phosphate. D-Mannose 6-phosphate <=> D-Fructose 6-phosphate (R00772, EC 5.3.1.8). Catalysed by mannose-1-phosphate guanylyltransferase / mannose-6-phosphate isomerase: N5W20_07420.
2. D-Mannose 6-phosphate <=> D-Mannose 1-phosphate (R01818, EC 5.4.2.8). Catalysed by phosphomannomutase: N5W20_08130.
3. D-Mannose 1-phosphate => GDP-mannose. GTP + D-Mannose 1-phosphate <=> Diphosphate + GDP-mannose (R00885, EC 2.7.7.13). Catalysed by mannose-1-phosphate guanylyltransferase / mannose-6-phosphate isomerase: N5W20_07420.

## UDP-GlcA/GalA biosynthesis, UDP-Glc => UDP-GlcA => UDP-GalA (module M00999, complete in this genome)
1. UDP-glucose => UDP-glucuronate. UDP-glucose + H2O + 2 NAD+ <=> UDP-glucuronate + 2 NADH + 2 H+ (R00286, EC 1.1.1.22). Catalysed by UDPglucose 6-dehydrogenase: N5W20_07375.
2. UDP-glucuronate <=> UDP-D-galacturonate (R01385, EC 5.1.3.6). Catalysed by UDP-glucuronate 4-epimerase: N5W20_00265.

## ADP-LDmanHep biosynthesis, sedoheptulose-7P => ADP-LDmanHep (module M00064, partly present)
1. Sedoheptulose 7-phosphate => D-glycero-beta-D-manno-Heptose 7-phosphate. Reaction R05645. No gene is listed for this step.
2. D-glycero-beta-D-manno-Heptose 7-phosphate => D-glycero-beta-D-manno-Heptose 1,7-bisphosphate. ATP + D-glycero-beta-D-manno-Heptose 7-phosphate <=> ADP + D-glycero-beta-D-manno-Heptose 1,7-bisphosphate (R05646, EC 2.7.1.167). Catalysed by D-beta-D-heptose 7-phosphate kinase / D-beta-D-heptose 1-phosphate adenosyltransferase: rfaE2 (N5W20_08630).
3. D-glycero-beta-D-manno-Heptose 1,7-bisphosphate => D-glycero-beta-D-manno-Heptose 1-phosphate. D-glycero-beta-D-manno-Heptose 1,7-bisphosphate + H2O <=> D-glycero-beta-D-manno-Heptose 1-phosphate + Orthophosphate (R05647, EC 3.1.3.82). Catalysed by D-glycero-D-manno-heptose 1,7-bisphosphate phosphatase: N5W20_08635.
4. D-glycero-beta-D-manno-Heptose 1-phosphate => ADP-D-glycero-beta-D-manno-heptose. ATP + D-glycero-beta-D-manno-Heptose 1-phosphate <=> Diphosphate + ADP-D-glycero-beta-D-manno-heptose (R05644, EC 2.7.7.70). Catalysed by D-beta-D-heptose 7-phosphate kinase / D-beta-D-heptose 1-phosphate adenosyltransferase: rfaE2.
5. ADP-D-glycero-beta-D-manno-heptose <=> ADP-L-glycero-beta-D-manno-heptose (R05176, EC 5.1.3.20). Catalysed by ADP-L-glycero-D-manno-heptose 6-epimerase: rfaD (N5W20_08640).

## CMP-KDO biosynthesis, ribulose-5P => CMP-KDO (module M00063, partly present)
1. D-Ribulose 5-phosphate => D-Arabinose 5-phosphate. D-Arabinose 5-phosphate <=> D-Ribulose 5-phosphate (R01530, EC 5.3.1.13). Catalysed by arabinose-5-phosphate isomerase: N5W20_04795.
2. D-Arabinose 5-phosphate => 3-Deoxy-D-manno-octulosonate 8-phosphate. 3-Deoxy-D-manno-octulosonate 8-phosphate + Orthophosphate <=> Phosphoenolpyruvate + D-Arabinose 5-phosphate + H2O (R03254, EC 2.5.1.55). Catalysed by 2-dehydro-3-deoxyphosphooctonate aldolase (KDO 8-P synthase): kdsA (N5W20_03265).
3. 3-Deoxy-D-manno-octulosonate 8-phosphate => 3-Deoxy-D-manno-octulosonate. Reaction R03350. No gene is listed for this step.
4. 3-Deoxy-D-manno-octulosonate => CMP-3-deoxy-D-manno-octulosonate. CTP + 3-Deoxy-D-manno-octulosonate <=> Diphosphate + CMP-3-deoxy-D-manno-octulosonate (R03351, EC 2.7.7.38). Catalysed by 3-deoxy-manno-octulosonate cytidylyltransferase (CMP-KDO synthetase): N5W20_02485.

## Further reactions
- D-glycero-alpha-D-manno-Heptose 1,7-bisphosphate => D-glycero-alpha-D-manno-Heptose 1-phosphate. D-glycero-alpha-D-manno-Heptose 1,7-bisphosphate + H2O <=> D-glycero-alpha-D-manno-Heptose 1-phosphate + Orthophosphate (R09771, EC 3.1.3.83). Catalysed by D-glycero-D-manno-heptose 1,7-bisphosphate phosphatase: N5W20_08635.
- UDP-glucose <=> UDP-alpha-D-galactose (R00291, EC 5.1.3.2). Catalysed by UDP-glucose 4-epimerase: galE (N5W20_04770).
- alpha-D-Glucose 6-phosphate <=> D-Fructose 6-phosphate (R13199, EC 5.3.1.9). Catalysed by transaldolase / glucose-6-phosphate isomerase: N5W20_05115.
- D-Fructose => D-Fructose 6-phosphate. ATP + D-Fructose <=> ADP + D-Fructose 6-phosphate (R00760, EC 2.7.1.4). Catalysed by fructokinase: N5W20_03965.

## Modules complete in this genome
- UDP-Glc biosynthesis, Glc => UDP-Glc (M00549)
- dTDP-L-Rha biosynthesis, Glc-1P => dTDP-L-Rha (M00793)
- UDP-GlcNAc biosynthesis, prokaryotes, Fru-6P => UDP-GlcNAc (M00909)
- UDP-MurNAc biosynthesis, Fru-6P => UDP-MurNAc (M00995)
- UDP-GlcA/GalA biosynthesis, UDP-Glc => UDP-GlcA => UDP-GalA (M00999)
- GDP-Man biosynthesis, Fru-6P => GDP-Man (M01000)
